map00010 in Lactiplantibacillus plantarum WCFS1
Subsystem of LPL_AU2 (Devlin-Moyer/macaw), a genome-scale metabolic model of Lactiplantibacillus plantarum WCFS1. It holds 27 reactions and 39 genes.

1. Phosphofructokinase (s7p), EC 2.7.1, 2.7.1.11
   ATP C10H12N5O13P3 + Sedoheptulose 7-phosphate → Sedoheptulose 1,7-bisphosphate + H+ + ADP C10H12N5O10P2  (cytosol)
   Genes: lp_1898

2. Phosphoglycerate mutase, EC 5.4.2.1, 5.4.2.11, 5.4.2.12
   D-Glycerate 2-phosphate ⇌ 3-Phospho-D-glycerate  (cytosol)
   Genes: (lp_3170) or (lp_0597) or (lp_0971) or (lp_2868) or (lp_2170) or (lp_2785) or (lp_0900) or (lp_0205) or (lp_0901)

3. Phosphoglycerate kinase, EC 2.7.2.3
   3-Phospho-D-glycerate + ATP C10H12N5O13P3 ⇌ ADP C10H12N5O10P2 + 3-Phospho-D-glyceroyl phosphate  (cytosol)
   Genes: lp_0790

4. Glyceraldehyde-3-phosphate dehydrogenase (NAD(P)+) (phosphorylating), EC 1.2.1.13, 1.2.1.59
   3-Phospho-D-glyceroyl phosphate + H+ + NADPH → Glyceraldehyde 3-phosphate + NADP+ + Phosphate  (cytosol)
   Genes: lp_0789

5. Triose-phosphate isomerase, EC 5.3.1.1
   Dihydroxyacetone phosphate ⇌ Glyceraldehyde 3-phosphate  (cytosol)
   Genes: lp_0791

6. Fructose-bisphosphate aldolase, EC 4.1.2.13
   D-Fructose 1,6-bisphosphate ⇌ Dihydroxyacetone phosphate + Glyceraldehyde 3-phosphate  (cytosol)
   Genes: lp_0330

7. D Fructose 1 phosphate D glyceraldehyde 3 phosphate lyase, EC 4.1.2.13
   D-Fructose 1-phosphate ⇌ Dihydroxyacetone phosphate + D-Glyceraldehyde  (cytosol)
   Genes: lp_0330

8. D-Glyceraldehyde dehydrogenase, EC 1.2.1.3
   H2O + NAD+ + D-Glyceraldehyde ⇌ 2 H+ + NADH + (R)-Glycerate  (cytosol)
   Genes: (lp_0047) or (lp_3092)

9. Glyceraldehyde-3-phosphate dehydrogenase, EC 1.2.1.12, 1.2.1.59
   Glyceraldehyde 3-phosphate + Phosphate + NAD+ ⇌ NADH + 3-Phospho-D-glyceroyl phosphate + H+  (cytosol)
   Genes: lp_0789

10. Aminobutyraldehyde dehydrogenase, EC 1.2.1.-, 1.2.1.19, 1.2.1.3
   4-Aminobutanal + H2O + NAD+ → 2 H+ + 4-Aminobutanoate + NADH  (cytosol)
   Genes: (lp_0047) or (lp_3092)

11. Glycine-cleavage complex, EC 1.8.1.4
   NAD+ + Dihydrolipolprotein H2S2X → H+ + Lipoylprotein S2X + NADH  (cytosol)
   Genes: lp_2151

12. L-lactate dehydrogenase, EC 1.1.1.27
   NAD+ + L-Lactate ⇌ H+ + NADH + Pyruvate  (cytosol)
   Genes: (lp_0537) or (lp_1101) or (lp_3586)

13. Pyruvate decarboxylase, EC 4.1.1.1
   H+ + Pyruvate → Acetaldehyde + CO2  (cytosol)
   Genes: lp_3054

14. Aldehyde dehydrogenase (acetaldehyde, NAD), EC 1.2.1.3, 1.2.1.5
   Acetaldehyde + NAD+ + H2O → Acetate + NADH + 2 H+  (cytosol)
   Genes: (lp_0047 and lp_3092) or (lp_0047) or (lp_3092)

15. Alcohol dehydrogenase (ethanol), EC 1.1.1.1, 1.1.1.71
   Ethanol + NAD+ ⇌ H+ + Acetaldehyde + NADH  (cytosol)
   Genes: (lp_2873) or (lp_3662) or (lp_3054)

16. Pyruvate dehydrogenase (lipoamide), EC 1.2.4.1
   Pyruvate + H+ + Lipoamide C8H15NOS2 → S-Acetyldihydrolipoamide + CO2  (cytosol)
   Genes: (lp_2151) or (lp_2153 and lp_2154)

17. Pyruvate dehydrogenase, EC 1.2.1, 1.2.1.51, 1.2.4.1
   NAD+ + Pyruvate + CoA → CO2 + NADH + Acetyl-CoA  (cytosol)
   Genes: (lp_2153 and lp_2152 and lp_2151) or (lp_2154 and lp_2152 and lp_2153 and lp_2151)

18. Arbutin 6-phosphate glucohydrolase, EC 3.2.1.86
   Arbutin 6-phosphate + H2O → Hydroquinone + D-Glucose 6-phosphate  (cytosol)
   Genes: (lp_2778) or (lp_0440) or (lp_2777)

19. Glucose-6-phosphate isomerase, EC 5.3.1.9
   D-Glucose 6-phosphate ⇌ D-Fructose 6-phosphate  (cytosol)
   Genes: lp_2502

20. Phosphofructokinase, EC 2.7.1.11
   ATP C10H12N5O13P3 + D-Fructose 6-phosphate → ADP C10H12N5O10P2 + D-Fructose 1,6-bisphosphate + H+  (cytosol)
   Genes: lp_2096 and lp_1898

21. Glucose 6 phosphate isomerase, EC 5.1.3.15, 5.3.1.9
   D-Glucose 6-phosphate ⇌ Beta D glucose 6 phosphate C6H11O9P  (cytosol)
   Genes: lp_2502

22. Glucose-6-phosphate phosphatase, EC 3.1.3.58, 3.1.3.9
   H2O + D-Glucose 6-phosphate → D-Glucose + Phosphate  (cytosol)
   Genes: (lp_3567) or (lp_3630) or (lp_0441) or (lp_2965) or (lp_2595)

23. Hexokinase (D-glucose:ATP), EC 2.7.1.1, 2.7.1.2
   ATP C10H12N5O13P3 + D-Glucose → H+ + ADP C10H12N5O10P2 + D-Glucose 6-phosphate  (cytosol)
   Genes: lp_1573

24. 6-phospho-beta-glucosidase, EC 3.2.1.86
   H2O + Salicin 6-phosphate → 2-(Hydroxymethyl)phenol + D-Glucose 6-phosphate  (cytosol)
   Genes: (lp_2778) or (lp_0440) or (lp_2777)

25. Pyruvate dehydrogenase (dihydrolipoamide dehydrogenase) reversible, EC 1.8.1, 1.8.1.4
   NAD+ + Dihydrolipoamide C8H17NOS2 → H+ + NADH + Lipoamide C8H15NOS2  (cytosol)
   Genes: lp_2151

26. Enolase, EC 4.2.1.11
   D-Glycerate 2-phosphate ⇌ H2O + Phosphoenolpyruvate  (cytosol)
   Genes: lp_0792

27. Pyruvate kinase, EC 2.7.1.40
   ADP C10H12N5O10P2 + Phosphoenolpyruvate + H+ → Pyruvate + ATP C10H12N5O13P3  (cytosol)
   Genes: lp_1897